One subsystem of AGORA2 Clostridium botulinum A str ATCC 19397, a genome-scale metabolic model of Clostridium botulinum A str ATCC 19397, version 2.01: 25 reactions and 36 genes.

1. 1-Pyrroline-4-hydroxy-2-carboxylate aminohydrolase (decyclizing), EC 3.5.4.22
   1-Pyrroline-4-hydroxy-2-carboxylate + H2O + H+ <-> 2,5-Dioxopentanoate + Ammonium  (cytosol)
   Genes: g.1488.peg.1487
   MetaNetX MNXR93752

2. 5-deoxyadenosine nuclosidase
   5-Deoxyadenosine + H2O -> 5-deoxyribose + Adenine  (cytosol)

3. Adenosylmethionine Decarboxylase, EC 4.1.1.50
   S-Adenosyl-L-methionine + H+ <-> S-Adenosylmethioninamine + CO2  (cytosol)
   Genes: g.1488.peg.2153
   MetaNetX MNXR484

4. Arginine deiminase, EC 3.5.3.6
   L-arginine + H2O -> L-citrulline + Ammonium  (cytosol)
   Genes: ((g.1488.peg.3345 or g.1488.peg.358)) or ((g.1488.peg.3345 or g.1488.peg.358))
   MetaNetX MNXR81722

5. arginine decarboxylase, EC 4.1.1.19
   L-arginine + H+ -> agmatinium(2+) + CO2  (cytosol)
   Genes: g.1488.peg.2334
   MetaNetX MNXR778

6. Agmantine deiminase, EC 3.5.3.12
   agmatinium(2+) + H2O -> N-Carbamoylputrescine + Ammonium  (cytosol)
   Genes: g.1488.peg.3297
   MetaNetX MNXR81576

7. Carbamate kinase
   ATP + CO2 + Ammonium -> ADP + Carbamoyl phosphate + 2 H+  (cytosol)
   Genes: g.1488.peg.1770

8. N-acetylornithine carbamoyltransferase, EC 2.1.3.9
   N(2)-acetyl-L-ornithine + Carbamoyl phosphate -> N-Acetyl-L-citrulline + phosphate  (cytosol)
   Genes: 441770.4.peg.2357 or 441770.4.peg.2666
   MetaNetX MNXR8742

9. L-Erythro-4-Hydroxyglutamate:2-Oxoglutarate Aminotransferase, EC 2.6.1.1
   2-Oxoglutarate + erythro-4-hydroxy-L-glutamate(1-) -> 4-hydroxy-2-oxoglutarate(2-) + L-glutamate  (cytosol)
   Genes: g.1488.peg.3313 or g.1488.peg.1339 or g.1488.peg.779 or g.1488.peg.1249 or g.1488.peg.972 or g.1488.peg.64 or g.1488.peg.2993 or g.1488.peg.3056 or g.1488.peg.1123 or g.1488.peg.880
   MetaNetX MNXR33771

10. 2-dehydro-3-deoxy-phosphogluconate aldolase, EC 4.1.2.14
   4-hydroxy-2-oxoglutarate(2-) <-> glyoxylate + Pyruvate  (cytosol)
   Genes: ((g.1488.peg.2168) and (g.1488.peg.2168)) or ((g.1488.peg.2168))
   MetaNetX MNXR1487

11. ornithine transacetylase, EC 2.3.1.35
   N(2)-acetyl-L-ornithine + L-glutamate <-> N-acetyl-L-glutamate(2-) + Ornithine  (cytosol)
   Genes: 441770.6.2755.peg
   MetaNetX MNXR32051

12. ornithine cyclodeaminase, EC 4.3.1.12
   Ornithine -> Ammonium + L-proline  (cytosol)
   Genes: 441770.4.peg.2340
   MetaNetX MNXR83536

13. L-ProlineNADP+ 5-oxidoreductase, EC 1.5.1.2
   NADP+ + L-proline <-> 1-Pyrroline-5-carboxylate + 2 H+ + NADPH  (cytosol)
   Genes: 441770.4.peg.3012
   MetaNetX MNXR7299

14. L-ProlineNAD+ 5-Oxidoreductase, EC 1.5.1.2, 1.5.99.8
   NAD+ + L-proline -> 1-Pyrroline-5-carboxylate + 2 H+ + NADH  (cytosol)
   Genes: g.1488.peg.2717
   Rhea 14108; KEGG R01248; MetaNetX MNXR102303

15. proline racemase, EC 5.1.1.4
   L-proline <-> D-proline  (cytosol)
   Genes: g.1488.peg.1009
   MetaNetX MNXR5681

16. 5-Aminopentanoate:lipoate oxidoreductase (cyclizing), EC 1.4.1.12, 1.21.4.1
   5-Aminopentanoate + Lipoate <-> dihydrolipoate + H+ + D-proline  (cytosol)
   Genes: ((g.1488.peg.1401 or g.1488.peg.1155)) or ((g.1488.peg.1721 or g.1488.peg.1012 or g.1488.peg.1301 or g.1488.peg.1902 or g.1488.peg.1212)) or ((g.1488.peg.1012 or g.1488.peg.1721 or g.1488.peg.1902 or g.1488.peg.1301 or g.1488.peg.1212))
   MetaNetX MNXR7652

17. D-proline reductase, EC 1.21.4.1
   H+ + NADH + D-proline -> 5-Aminopentanoate + NAD+  (cytosol)

18. ornithine transaminase, EC 2.6.1.13
   2-Oxoglutarate + Ornithine -> L-Glutamate 5-semialdehyde + L-glutamate  (cytosol)
   MetaNetX MNXR32050

19. gamma-glutamyl-gamma aminobutyric acid dehydrogenase, EC 1.2.1.-
   gamma-glutamyl-gamma-butyraldehyde + H2O + NADP+ <-> gamma-glutamyl-gamma aminobutyric acid + 2 H+ + NADPH  (cytosol)
   Genes: g.1488.peg.2534
   MetaNetX MNXR2598

20. Gamma-glutamyl-gamma aminobutyric acid dehydrogenase, NAD, EC 1.2.1.-
   gamma-glutamyl-gamma-butyraldehyde + H2O + NAD+ <-> gamma-glutamyl-gamma aminobutyric acid + 2 H+ + NADH  (cytosol)
   Genes: g.1488.peg.2534
   MetaNetX MNXR85589

21. methylthioadenosine nucleosidase, EC 3.2.2.16
   5-Methylthioadenosine + H2O -> 5-Methylthio-D-ribose + Adenine  (cytosol)
   Genes: (g.1488.peg.28) and (g.1488.peg.28)
   MetaNetX MNXR3638

22. 5-methylthioribose kinase, EC 2.7.1.100
   5-Methylthio-D-ribose + ATP -> 5-Methylthio-5-deoxy-D-ribose 1-phosphate + ADP + H+  (cytosol)
   Genes: g.1488.peg.621
   MetaNetX MNXR3651

23. 5-Methylthioribose-1-Phosphate Isomerase, EC 5.3.1.23
   5-Methylthio-5-deoxy-D-ribose 1-phosphate <-> 5-Methylthio-5-deoxy-D-ribulose 1-phosphate  (cytosol)
   Genes: g.1488.peg.272
   Rhea 19992; KEGG R04420; MetaNetX MNXR101759

24. Succinylarginine dihydrolase, EC 2.6.1.69
   2 H2O + 2 H+ + N2-Succinyl-L-arginine -> CO2 + 2 Ammonium + N2-Succinyl-L-ornithine  (cytosol)
   Genes: g.1488.peg.3345 or g.1488.peg.358
   MetaNetX MNXR84149

25. urease, EC 3.5.1.5
   H2O + 2 H+ + Urea -> CO2 + 2 Ammonium  (cytosol)
   MetaNetX MNXR84402

Genes: g.1488.peg.1487, g.1488.peg.1401, g.1488.peg.1155, g.1488.peg.1721, g.1488.peg.1012, g.1488.peg.1301, g.1488.peg.1902, g.1488.peg.1212, 441770.4.peg.2357, 441770.4.peg.2666, g.1488.peg.2153, g.1488.peg.3297, g.1488.peg.3345, g.1488.peg.358, g.1488.peg.2334, g.1488.peg.1770, g.1488.peg.2168, g.1488.peg.3313, g.1488.peg.1339, g.1488.peg.779, g.1488.peg.1249, g.1488.peg.972, g.1488.peg.64, g.1488.peg.2993, g.1488.peg.3056, g.1488.peg.1123, g.1488.peg.880, g.1488.peg.2534, g.1488.peg.28, g.1488.peg.272, g.1488.peg.621, 441770.4.peg.2340, 441770.6.2755.peg, 441770.4.peg.3012, g.1488.peg.2717, g.1488.peg.1009

Subsystem: Arginine and proline metabolism